De Novo Triacylglycerol Biosynthesis TG(a-25:0/i-21:0/i-22:0) (SMP0103627, PW104667)

Organism: Mus musculus
Category: Metabolic

Summary:
A triglyceride (TG, triacylglycerol, TAG, or triacylglyceride) is an ester derived from glycerol and three fatty acids. Triglycerides are the main constituents of body fat in humans and other animals, as well as vegetable fat. They are also present in the blood to enable the bidirectional transference of adipose fat and blood glucose from the liver, and are a major component of human skin oils (Wikipedia). De novo biosynthesis of triglycerides is also known as the phosphatidic acid pathway, and it is mainly associated with the liver and adipose tissue. All membrane-localized enzymes are coloured dark green in the image. First, dihydroxyacetone phosphate (or glycerone phosphate) from glycolysis is used by the cytosolic enzyme glycerol-3-phosphate dehydrogenase [NAD(+)] to synthesize sn-glycerol 3-phosphate. Second, the mitochondrial outer membrane enzyme glycerol-3-phosphate acyltransferase esterifies an acyl-group to the sn-1 position of sn-glycerol 3-phosphate to form 1-acyl-sn-glycerol 3-phosphate (lysophosphatidic acid or LPA). The next three steps are localized to the endoplasmic reticulum membrane. The enzyme 1-acyl-sn-glycerol-3-phosphate acyltransferase converts LPA into phosphatidic acid (1,2-diacyl-sn-glycerol 3-phosphate) by esterifying an acyl-group to the sn-2 position of the glycerol backbone. Next, magnesium-dependent phosphatidate phosphatase catalyzes the conversion of phosphatidic acid into diacylglycerol. Last, the enzyme diacylglycerol O-acyltransferase synthesizes triacylglycerol from diacylglycerol and a fatty acyl-CoA.

Steps:
1. NADH + Dihydroxyacetone phosphate + Hydrogen Ion => NAD + Glycerol 3-phosphate; catalyst: Glycerol-3-phosphate dehydrogenase [NAD(+)], cytoplasmic (Gpd1)
2. Anteisopentacosanoyl-CoA + Glycerol 3-phosphate => Coenzyme A + LPA(a-25:0/0:0); catalyst: Glycerol-3-phosphate acyltransferase 1, mitochondrial (Gpam)
3. Transport: LPA(a-25:0/0:0) [Mitochondrial Outer Membrane] => LPA(a-25:0/0:0) [Endoplasmic Reticulum Membrane]
4. LPA(a-25:0/0:0) + Isoheneicosanoyl-CoA => Coenzyme A + PA(a-25:0/i-21:0); catalyst: 1-acyl-sn-glycerol-3-phosphate acyltransferase beta (Agpat2)
5. PA(a-25:0/i-21:0) + Water => DG(a-25:0/i-21:0/0:0) + Phosphate; catalyst: Phosphatidate phosphatase LPIN1 (Lpin1)
6. DG(a-25:0/i-21:0/0:0) + Isodocosanoyl-CoA => Coenzyme A + TG(a-25:0/i-21:0/i-22:0); catalyst: Diacylglycerol O-acyltransferase 1 (Dgat1)

Linked pathways:
Glycolysis via Dihydroxyacetone phosphate

Proteins:
Diacylglycerol O-acyltransferase 1 (Dgat1, Q9Z2A7); Glycerol-3-phosphate acyltransferase 1, mitochondrial (Gpam, Q61586); Phosphatidate phosphatase LPIN1 (Lpin1, Q91ZP3); 1-acyl-sn-glycerol-3-phosphate acyltransferase beta (Agpat2, Q8K3K7); Glycerol-3-phosphate dehydrogenase [NAD(+)], cytoplasmic (Gpd1, P13707)

Metabolites:
Anteisopentacosanoyl-CoA; Coenzyme A; DG(a-25:0/i-21:0/0:0); Dihydroxyacetone phosphate; Glycerol 3-phosphate; Hydrogen Ion; Isodocosanoyl-CoA; Isoheneicosanoyl-CoA; LPA(a-25:0/0:0); NAD; NADH; PA(a-25:0/i-21:0); Phosphate; TG(a-25:0/i-21:0/i-22:0); Water